Secondary transporters in an organism or community that the file does not name
Subsystem of SRR9222033.asm1 (Gibbons-Lab/2021_microbiome_course_data), a genome-scale metabolic model of an organism or community that the file does not name. It holds 6 reactions and 9 genes.
The model file names no subsystems; reactions are grouped by the subsystem or pathway that their identifiers have in BiGG, VMH, KEGG or MetaCyc, so a group may be only a fragment of its pathway.

- 4-aminobenzoate-glutamate [extracellular space] + H+ [extracellular space] => 4-aminobenzoate-glutamate [cytosol] + H+ [cytosol]. ABG4t2, encoded by k141_69_18.
- H+ [extracellular space] + Sodium [extracellular space] => H+ [cytosol] + Sodium [cytosol]. NAt6, encoded by k141_102_234 or k141_19_17 or k141_36_11.
- H+ [extracellular space] + D-Sorbitol [extracellular space] => H+ [cytosol] + D-Sorbitol [cytosol]. D sorbitol transport in via proton symport, no gene assigned.
- Uracil [extracellular space] + Xanthine [extracellular space] => Uracil [cytosol] + Xanthine [cytosol]. XANt3, encoded by k141_140_42.
- L-Aspartate [extracellular space] + Sodium [extracellular space] => L-Aspartate [cytosol] + Sodium [cytosol]. Major Facilitator(MFS) TCDB:2.A.18.6.3, encoded by k141_102_173 or k141_102_263 or k141_159_10.
- Sodium [extracellular space] + Phosphate [extracellular space] => Sodium [cytosol] + Phosphate [cytosol]. Major Facilitator(MFS) TCDB:2.A.1.14.6, encoded by k141_76_20.

Genes: k141_69_18, k141_102_234, k141_19_17, k141_36_11, k141_140_42, k141_102_173, k141_102_263, k141_159_10, k141_76_20